326523.5 (emmamglass/ProbioticsAndWomensHealth): Exchange and demand reactions
Organism: Neisseria zoodegmatis
47 reactions.

Boundary reactions, extracellular, both ways: Co2+; K+; Nitrate; L-Histidine; BIOT; Na+; Pyridoxol; L-Methionine; Riboflavin; Trithionate; Mg; L-Proline; Cytidine; Fe2+; L-Tyrosine; Nitrite; L-Tryptophan; Ca2+; Mn2+; Phosphate; L-Leucine; L-Phenylalanine; D-Fructose; Cl-; L-Valine; Folate; PAN; Adenosine; Nicotinamide; Thiamin; H2O; H+; Menaquinol 8; L-Alanine; L-Arginine; L-Asparagine; L-Aspartate; L-Cysteine; L-Glutamine; L-Glutamate; Glycine; L-Isoleucine; L-Lysine; L-Serine; L-Threonine; D-Glucose.
Boundary reactions, cytosol, leaves the system: Biomass.